Tyrosine, Tryptophan, and Phenylalanine Metabolism in Escherichia coli str. K-12 substr. MG1655
Subsystem of iJO1366_updated_v1 (auz107/DS_Lab), a genome-scale metabolic model of Escherichia coli str. K-12 substr. MG1655. It holds 23 reactions and 24 genes.

1. 3-deoxy-D-arabino-heptulosonate 7-phosphate synthetase, EC 4.1.2.15
   D-Erythrose 4-phosphate + H2O + Phosphoenolpyruvate => 2-Dehydro-3-deoxy-D-arabino-heptonate 7-phosphate + Phosphate  (cytoplasm)
   Genes: aroF or aroG or aroH

2. 3-dehydroquinate synthase, EC 4.2.3.4
   2-Dehydro-3-deoxy-D-arabino-heptonate 7-phosphate => 3-Dehydroquinate + Phosphate  (cytoplasm)
   Genes: aroB

3. 3-dehydroquinate dehydratase, irreversible, EC 4.2.1.10
   3-Dehydroquinate => 3-Dehydroshikimate + H2O  (cytoplasm)
   Genes: aroD

4. shikimate dehydrogenase, EC 1.1.1.25
   3-Dehydroshikimate + H+ + Nicotinamide adenine dinucleotide phosphate - reduced <=> Nicotinamide adenine dinucleotide phosphate + Shikimate  (cytoplasm)
   Genes: ydiB or aroE

5. shikimate kinase, EC 2.7.1.71
   ATP + Shikimate => ADP + H+ + Shikimate 5-phosphate  (cytoplasm)
   Genes: aroK or aroL

6. 3-phosphoshikimate 1-carboxyvinyltransferase, EC 2.5.1.19
   Phosphoenolpyruvate + Shikimate 5-phosphate <=> 5-O-(1-Carboxyvinyl)-3-phosphoshikimate + Phosphate  (cytoplasm)
   Genes: aroA

7. chorismate synthase, EC 4.2.3.5
   5-O-(1-Carboxyvinyl)-3-phosphoshikimate => chorismate + Phosphate  (cytoplasm)
   Genes: aroC

8. anthranilate synthase, EC 4.1.3.27
   chorismate + L-Glutamine => Anthranilate + L-Glutamate + H+ + Pyruvate  (cytoplasm)
   Genes: trpD and trpE

9. acetyl-CoA:anthranilate acetyltransferase, EC 2.3.1.118
   Acetyl-CoA + Anthranilate => N-Acetylanthranilate + Coenzyme A  (cytoplasm)
   Genes: nhoA

10. anthranilate phosphoribosyltransferase, EC 2.4.2.18
   Anthranilate + 5-Phospho-alpha-D-ribose 1-diphosphate => Diphosphate + N-(5-Phospho-D-ribosyl)anthranilate  (cytoplasm)
   Genes: trpD

11. phosphoribosylanthranilate isomerase (irreversible), EC 5.3.1.24
   N-(5-Phospho-D-ribosyl)anthranilate => 1-(2-Carboxyphenylamino)-1-deoxy-D-ribulose 5-phosphate  (cytoplasm)
   Genes: trpC

12. indole-3-glycerol-phosphate synthase, EC 4.1.1.48
   1-(2-Carboxyphenylamino)-1-deoxy-D-ribulose 5-phosphate + H+ => C'-(3-Indolyl)-glycerol 3-phosphate + CO2 + H2O  (cytoplasm)
   Genes: trpC

13. tryptophan synthase (indoleglycerol phosphate), EC 4.2.1.20
   C'-(3-Indolyl)-glycerol 3-phosphate + L-Serine => Glyceraldehyde 3-phosphate + H2O + L-Tryptophan  (cytoplasm)
   Genes: trpA and trpB

14. Tryptophanase (L-tryptophan), EC 4.1.99.1
   H2O + L-Tryptophan <=> Indole + Ammonium + Pyruvate  (cytoplasm)
   Genes: tnaA

15. tryptophan synthase (indole), EC 4.2.1.20
   Indole + L-Serine => H2O + L-Tryptophan  (cytoplasm)
   Genes: trpA and trpB

16. tryptophan synthase (indoleglycerol phosphate), EC 4.2.1.20
   C'-(3-Indolyl)-glycerol 3-phosphate => Glyceraldehyde 3-phosphate + Indole  (cytoplasm)
   Genes: trpA and trpB

17. phenylalanine transaminase, EC 2.6.1.58
   2-Oxoglutarate + L-Phenylalanine <=> L-Glutamate + Phenylpyruvate  (cytoplasm)
   Genes: tyrB or aspC or ilvE

18. tyrosine transaminase, EC 2.6.1.5
   2-Oxoglutarate + L-Tyrosine <=> 3-(4-Hydroxyphenyl)pyruvate + L-Glutamate  (cytoplasm)
   Genes: tyrB or aspC

19. chorismate mutase, EC 5.4.99.5
   chorismate => Prephenate  (cytoplasm)
   Genes: pheA or tyrA

20. prephenate dehydrogenase, EC 1.3.1.12
   Nicotinamide adenine dinucleotide + Prephenate => 3-(4-Hydroxyphenyl)pyruvate + CO2 + Nicotinamide adenine dinucleotide - reduced  (cytoplasm)
   Genes: tyrA

21. prephenate dehydratase, EC 4.2.1.51
   H+ + Prephenate => CO2 + H2O + Phenylpyruvate  (cytoplasm)
   Genes: pheA

22. Quinate dehydrogenase, EC 1.1.1.24, 1.1.1.282
   Nicotinamide adenine dinucleotide + Quinate <=> 3-Dehydroquinate + 2 H+ + Nicotinamide adenine dinucleotide - reduced  (cytoplasm)
   Genes: ydiB

23. phospho-L-tyrosine phosphatase (periplasmic)
   H2O + Phosphotyrosine => Phosphate + L-Tyrosine  (periplasm)
   Genes: aphA